1261063.4 (emmamglass/Gardnerella_Pangenome): Reactions with no subsystem
Organism: Gardnerella pickettii JCP8017B
100 reactions and 61 genes.
Gene identifiers with a prefix, such as gvg:HMPREF0421_20440, appear to be sequence matches in KEGG and can belong to other species.

reaction | equation | compartment | EC | gene rule | PMID
L-lysine:[tRNA(Ile2)]-cytidine34 ligase (AMP-forming) | [tRNA(Ile2)]-cytidine34 + L-Lysine + ATP ⇌ [tRNA(Ile2)]-lysidine34 + H2O + PPi + AMP | cytosol | 6.3.4.19 | gvg:HMPREF0421_20440 or dra:DR_1207 | -
Os03g0599800 protein | UDP-L-arabinofuranose ⇌ UDP-L-arabinose | cytosol | 5.4.99.30 | clz:BIU88_00895 or gvg:HMPREF0421_20414 | -
(Deoxyribonucleotide)n:5'-phospho-(deoxyribonucleotide)m ligase (AMP-forming) | DNA 5'-phosphate + ATP ⇌ DNA + PPi + AMP | cytosol | 6.5.1.1 | pek:FFJ24_021275 | -
(Deoxyribonucleotide)n:5'-phospho-(deoxyribonucleotide)m ligase (AMP-forming, NMN-forming) | NAD + DNA 5'-phosphate ⇌ AMP + Nicotinamide ribonucleotide + DNA | cytosol | 6.5.1.2 | gvg:HMPREF0421_20836 or rum:CK1_05510 | -
(S)-2-Aceto-2-hydroxybutanoate pyruvate-lyase (carboxylating) | 2-Oxobutyrate + 2-Hydroxyethyl-ThPP ⇌ 2-Aceto-2-hydroxybutanoate + TPP | cytosol | 2.2.1.6 | gvh:HMPREF9231_0674 | -
(S)-2-Acetolactate pyruvate-lyase (carboxylating) | 2-Hydroxyethyl-ThPP + Pyruvate ⇌ TPP + (2S)-2-hydroxy-2-methyl-3-oxobutanoate | cytosol | 2.2.1.6 | gvh:HMPREF9231_0674 | -
2-Acetolactate pyruvate-lyase (carboxylating) | Pyruvate + 2-Hydroxyethyl-ThPP ⇌ TPP + ALCTT | cytosol | 2.2.1.6 | gvh:HMPREF9231_0674 | -
2-Acetolactate methylmutase | ALCTT ⇌ 2-Oxo-3-hydroxyisovalerate | cytosol | 5.4.99.3 | - | -
ATP:adenylylsulfate 3'-phosphotransferase | Adenylylselenate + ATP ⇌ 3'-Phosphoadenylylselenate + ADP + H+ | cytosol | 2.7.1.25 | gak:X907_0578 or azt:TSH58p_03810 or rpe:RPE_1761 or abq:ABAZ39_06030 | -
N-Acetylmuramoyl-Ala amidohydrolase | N-Acetylmuramoyl-Ala + H2O ⇌ N-Acetyl-D-muramoate + L-Alanine | cytosol | 3.5.1.28 | aft:BBF96_05200 or lagl:BEN83_03485 or aur:HMPREF9243_1865 or lbh:Lbuc_2119 or cth:Cthe_0605 or bal:BACI_c27690 | -
Protein synthesis (B. subtilis) | 0.4928 L-Glutamate + 0.7723 Glycine + 0.5051 L-Alanine + 0.6114 L-Lysine + 0.2801 L-Aspartate + 0.3653 L-Arginine + 0.4928 L-Glutamine + 0.4091 L-Serine + 0.2145 L-Methionine + 0.1028 L-Tryptophan + 0.3329 L-Phenylalanine + 0.2097 L-Tyrosine + 0.1073 L-Cysteine + 0.6555 L-Leucine + 0.1546 L-Histidine + 0.3041 L-Proline + 0.2801 L-Asparagine + 0.5807 L-Valine + 0.3526 L-Threonine + 0.5107 L-Isoleucine ⇌ Protein | cytosol | - | - | -
rxn05787 | Protein ⇌ L-Glutamyl-tRNA-Glu | cytosol | - | - | -
Glutamyl-tRNA synthetase, mitochondrial | ATP + L-Glutamate ⇌ PPi + AMP + L-Glutamyl-tRNA-Glu | cytosol | - | - | -
protein synthesis reaction | 4.2 ATP + 0.05 L-Lysyl-tRNA + 0.13 L-Alanyl-tRNA + 0.07 L-Leucyl-tRNA + 0.03 L-Arginyl-tRNA + 0.04 Gln-tRNA(Gln) + 0.2 Glycyl-tRNA(Gly) + 0.02 L-Methionyl-tRNA + 0.04 L-Seryl-tRNA(Ser) + 0.08 L-Valyl-tRNA(Val) + 0.04 L-Prolyl-tRNA(Pro) + 0.02 L-Tyrosyl-tRNA(Tyr) + 0.04 L-Aspartyl-tRNA(Asp) + 0.04 L-Glutamyl-tRNA-Glu + 0.01 L-Histidyl-tRNA(His) + 0.05 L-Threonyl-tRNA(Thr) + 0.02 L-Cysteinyl-tRNA(Cys) + 0.05 L-Isoleucyl-tRNA(Ile) + 0.04 Asn-tRNA(Asn) + 0.02 L-Phenylalanyl-tRNA(Phe) + 0.01 L-Tryptophanyl-tRNA(Trp) ⇌ 4.2 ADP + 4.2 Phosphate + 0.0988 Protein + 0.02 tRNA(Tyr) + 0.13 tRNA(Ala) + 0.03 tRNA(Arg) + 0.04 tRNA(Asn) + 0.04 tRNA(Asp) + 0.02 tRNA(Cys) + 0.04 tRNA(Gln) + 0.04 tRNA-Glu + 0.2 tRNA(Gly) + 0.01 tRNA(His) + 0.05 tRNA(Ile) + 0.07 tRNA(Leu) + 0.05 tRNA(Lys) + 0.02 tRNA(Met) + 0.02 tRNA(Phe) + 0.04 tRNA(Pro) + 0.04 tRNA(Ser) + 0.05 tRNA(Thr) + 0.01 tRNA(Trp) + 0.08 tRNA(Val) | cytosol | - | - | -
L Glutamate Trna Glu Ligase Amp Forming | 33 ATP + 26 L-Glutamate + 12 tRNA-Glu ⇌ 22 PPi + 43 AMP + 39 H+ + 6 L-Glutamyl-tRNA-Glu | cytosol | - | - | -
Protein biosynthesis | 0.5 L-Alanine + 0.25 L-Arginine + 0.5 L-Asparagine + 0.5 L-Aspartate + 0.05 L-Cysteine + 0.25 L-Glutamine + 0.5 L-Glutamate + 0.5 Glycine + 0.05 L-Histidine + 0.5 L-Isoleucine + 0.5 L-Leucine + 0.5 L-Lysine + 0.25 L-Methionine + 0.5 L-Phenylalanine + 0.25 L-Proline + 0.5 L-Serine + 0.5 L-Threonine + 0.05 L-Tryptophan + 0.25 L-Tyrosine + 0.5 L-Valine + H2O + 20 ATP → Protein biosynthesis + 20 ADP + 20 Phosphate | cytosol | - | - | -
Biomass Reaction | 0.4 Protein biosynthesis + 0.15 RNA transcription + 0.05 DNA replication + 0.05 Lipid + 0.2 Cofactor Pool + 20 H2O + 20 ATP → Biomass + 20 ADP + 20 Phosphate | cytosol | - | - | -
Fructokinase | ATP + D-Fructose ⇌ ADP + H+ + D-fructose-6-phosphate | cytosol | 2.7.1.1, 2.7.1.4 | gvh:HMPREF9231_0350 | -
CTP:D-fructose-6-phosphate 1-phosphotransferase | CTP + D-fructose-6-phosphate ⇌ H+ + CDP + D-fructose-1,6-bisphosphate | cytosol | 2.7.1.11 | - | -
Cyanoglycoside glucohydrolase | Cyanoglycoside + H2O ⇌ Cyanohydrin + D-Glucose | cytosol | 3.2.1.21 | now:GBF35_11770 | -
B-Galactosidase | Galactose + D-Glucose → LACT + H2O | cytosol | 3.2.1.108, 3.2.1.23 | nao:Y958_30200 | -
ATP:N-acetyl-D-glucosamine 1-phosphotransferase | N-Acetyl-beta-D-glucosamine + ATP ⇌ 2-acetamido-2-deoxy-1-O-phosphonato-alpha-D-glucopyranose + ADP + H+ | cytosol | 2.7.1.162 | cgrn:4412665_01849 or mro:MROS_1678 | -
3'(2'),5'-BISPHOSPHATE-NUCLEOTIDASE-RXN | H2O + Adenosine 3-5-bisphosphate → Phosphate + AMP | cytosol | 3.1.3.7 | gvg:HMPREF0421_20492 or kst:KSMBR1_2007 | -
Pled | 2 GTP ⇌ cdiGMP + 2 PPi + 2 H+ | cytosol | 2.7.7.65 | dto:TOL2_C38020 or mbu:Mbur_1899 or bmx:BMS_2753 or cap:CLDAP_13880 or pcay:FRD00_28285 | -
Monocarboxylic acid amide amidohydrolase | Monocarboxylic acid amide + H2O ⇌ Carboxylic acid + NH3 | cytosol | 3.5.1.4 | lagg:B0E33_10030 or vei:Veis_0353 | -
O3-Acetyl-L-serine acetate-lyase (adding hydrogen sulfide) | H2S2O3 + O-Acetyl-L-serine + trdrd ⇌ Acetate + Sulfite + H+ + L-Cysteine + trdox | cytosol | 2.5.1.47, 2.5.1.49 | gva:HMPREF0424_0549 or pfla:Pflav_073950 | -
Threonine dehydrogenase | H2O + NAD + L-Threonine ⇌ NADH + Acetate + Glycine + 2 H+ | cytosol | - | - | -
tRNA uridine 5-carboxymethylaminomethyl modification | 5-Formyltetrahydrofolate + AH2 + tRNA containing s2U + Glycine ⇌ Tetrahydrofolate + A + tRNA containing cnm5s2U + H2O | cytosol | - | stem:CLM74_21280 | -
rxn11546 | Glycine ⇌ HCN + CO2 + 4 H+ | cytosol | - | - | -
ASPAROXO-RXN | Glyoxalate + L-Asparagine ⇌ Glycine + 2-Oxosuccinamate | cytosol | 2.6.1.- | - | -
Hydrogen Sulfide Nadp Oxidoreductase | 3 H2O + NADP + H2S ⇌ NADPH + 5 H+ + Sulfite | cytosol | - | - | -
biotin synthase (ala-L producing) | Dethiobiotin + L-Cysteine → L-Alanine + 2 H+ + BIOT | cytosol | - | - | -
Cofactor Pool | 0.005 Mn2+ + 0.005 Na+ + 0.005 Fe2+ + 0.005 BIOT + 0.005 PAN + 0.005 Pyridoxol + 0.005 Folate + 0.005 Nicotinamide + 0.005 ABEE + 0.005 Riboflavin + 0.005 Thiamin + 0.005 Co2+ + 0.005 Mg + 0.005 Ca2+ + 0.005 K+ + 0.005 Cl- + 0.005 Acetyl-CoA + 0.0005 CoA + 0.0005 FAD + 0.005 NAD + 0.005 NADH + 0.005 NADP + 0.005 NADPH + 0.005 ATP + 0.005 ADP + 0.5 Phosphate + 0.005 PPi + 0.005 GTP + 0.005 GDP → Cofactor Pool | cytosol | - | - | -
acyl-ACP:1-acyl-sn-glycerol-3-phosphate 2-O-acyltransferase | Acyl-[acyl-carrier protein] + 1-Acyl-sn-glycerol 3-phosphate ⇌ 1,2-diacyl-sn-glycerol 3-phosphate + ACP | cytosol | 2.3.1.51 | gvg:HMPREF0421_20601 or aey:CDG81_06980 | -
glycoprotein-phosphatidylinositol phosphatidohydrolase | H2O ⇌ 1,2-diacyl-sn-glycerol 3-phosphate | cytosol | 3.1.4.50 | - | -
Butyryl [Acyl Carrier Protein] Malonyl [Acyl Carrier Protein] C Acyltransferase Decarboxylating | 18 H+ + 15 Butyryl-ACP + 4 Malonyl-acyl-carrierprotein- ⇌ 4 CO2 + 4 3-Oxohexanoyl-[acp] + 15 ACP | cytosol | - | - | -
glycerol-3-phosphate acyltransferase (C14:0) | Glycerol-3-phosphate + Myristoyl-ACP ⇌ ACP + 1-tetradecanoyl-sn-glycerol 3-phosphate | cytosol | 2.3.1.15 | - | -
1-tetradecanoyl-sn-glycerol 3-phosphate O-acyltransferase (n-C14:0) | 1-tetradecanoyl-sn-glycerol 3-phosphate + H+ + Myristoyl-ACP ⇌ 1,2-ditetradecanoyl-sn-glycerol 3-phosphate + ACP | cytosol | 2.3.1.51 | - | -
fatty acyl-ACP synthase (n-C8:0ACP), mitochondrial, lumped reaction | 6 NADPH + 6 H+ + 3 Malonyl-acyl-carrierprotein- + Acetyl-ACP ⇌ 3 H2O + 6 NADP + 3 CO2 + Octanoyl-ACP + 3 ACP | cytosol | - | - | -
diacylglycerol kinase (n-C14:0) | 1,2-Diacyl-sn-glycerol ditetradecanoyl + ATP ⇌ 1,2-ditetradecanoyl-sn-glycerol 3-phosphate + ADP | cytosol | 2.7.1.107 | - | -
CDP-diacylglycerol synthetase (n-C14:0) | CTP + 1,2-ditetradecanoyl-sn-glycerol 3-phosphate ⇌ PPi + H+ + CDP-1,2-ditetradecanoylglycerol | cytosol | 2.7.7.41 | - | -
Phosphatidylglycerol synthase (n-C14:0) | CDP-1,2-ditetradecanoylglycerol + Glycerol-3-phosphate ⇌ CMP + Phosphatidylglycerophosphate ditetradecanoyl | cytosol | 2.7.8.5 | - | -
Lipid composition | 0.005 Phosphatidylglycerophosphate ditetradecanoyl + 0.005 Phosphatidylglycerophosphate dihexadecanoyl + 0.005 Phosphatidylglycerol dioctadecanoyl + 0.005 Diglucosyl-1,2 dimyristoylglycerol + 0.005 Monoglucosyl-1,2 dimyristoylglycerol + 0.005 Diglucosyl-1,2 dipalmitoylglycerol + 0.005 Monoglucosyl-1,2 dipalmitoylglycerol → Lipid | cytosol | - | - | -
Lysophospholipase L1 (2-acylglycerophosphotidate, n-C14:0) (periplasm) | 1-tetradecanoyl-sn-glycerol 3-phosphate + H2O ⇌ Myristic acid + H+ + Glycerol-3-phosphate | cytosol | 3.1.1.5 | - | -
Phosphatidylglycerol synthase (n-C16:0) | Glycerol-3-phosphate + CDP-1,2-dihexadecanoylglycerol ⇌ CMP + Phosphatidylglycerophosphate dihexadecanoyl | cytosol | 2.7.8.5 | - | -
pectate lyase family protein | H2O → 4-(4-Deoxy-alpha-D-gluc-4-enuronosyl)-D-galacturonate | cytosol | 4.2.2.2 | prv:G7070_09965 | -
dTDPglucose 4-epimerase | dTDPglucose ⇌ dTDP-galactose | cytosol | 5.1.3.2 | con:TQ29_09885 or gva:HMPREF0424_1119 | -
Udp Glucose Nad 6 Oxidoreductase | H2O + NAD + UDP-glucose → UDPglucuronate + NADH + 4 H+ | cytosol | - | sst:SSUST3_0748 | -
biotin carboxylase | Holo-[carboxylase] + ATP + H2CO3 ⇌ Carboxybiotin-carboxyl-carrier protein + ADP + Phosphate + H+ | cytosol | 6.3.4.14 | gvg:HMPREF0421_21230 | -
Atp R Mevalonate 5 Phosphotransferase | 2 Mevalonic acid + 9 ATP → 9 5-phosphomevalonate + 9 ADP + 11 H+ | cytosol | - | gvg:HMPREF0421_21153 | -
R05617_c | 14 Farnesylfarnesylgeraniol + 37 1-4-Dihydroxy-2-naphthoate ⇌ 27 CO2 + 14 PPi + 135 H+ + 47 2dmmq7 | cytosol | - | gvh:HMPREF9231_0993 | -
Dolichyl-Diphosphooligosaccharide:Protein-L-Asparagine Oligopolysaccharidotransferase | Protein asparagine + Oligosaccharide-PP-Dol ⇌ Glycoprotein with the oligosaccharide chain attached by N-glycosyl linkage to protein L-asparagine + Dolichyl diphosphate | cytosol | 2.4.1.119, 2.4.99.18 | ndv:NDEV_0103 | -
Atp:L-Selenomethione S-Adenosyltransferase | H2O + ATP + Selenomethionine ⇌ Se-Adenosylselenomethionine + Phosphate + PPi + H+ | cytosol | 2.5.1.6 | gvh:HMPREF9231_0802 or geq:CG018_04705 | -
CTP,CTP,ATP:tRNA cytidylyl,cytidylyl,adenylyltransferase | tRNA precursor + ATP + 2 CTP ⇌ tRNA with a 3' CCA end + 3 PPi | cytosol | 2.7.7.72 | pwo:UX70_C0001G1001 | -
ATP:tRNA adenylyltransferase | tRNA with a 3' CC + ATP ⇌ PPi + H+ + tRNA with a 3' CCA end | cytosol | 2.7.7.72 | pwo:UX70_C0001G1001 | -
CTP:tRNA cytidylyltransferase | CTP + tRNA precursor ⇌ tRNA with a 3' cytidine + PPi | cytosol | 2.7.7.72 | pwo:UX70_C0001G1001 | -
CTP:tRNA cytidylyltransferase | CTP + tRNA with a 3' cytidine ⇌ tRNA with a 3' CC + PPi + H+ | cytosol | 2.7.7.72 | pwo:UX70_C0001G1001 | -
Cellulose Synthase (Udp-Forming) | UDP-glucose ⇌ UDP + Cellulose | cytosol | 2.4.1.12 | abi:Aboo_0753 | -
R06200 | 2 Cellulose + H2O ⇌ CELB | cytosol | 3.2.1.4, 3.2.1.91 | cth:Cthe_0797 | -
Se-Adenosylselenohomocysteine hydrolase | Se-Adenosylselenohomocysteine + H2O ⇌ Selenohomocysteine + Adenosine | cytosol | 3.3.1.1 | gvh:HMPREF9231_1173 | -
1,4-alpha-glucan branching enzyme / starch branching enzyme class II (SBE2-1) | 2 Amylose ⇌ Starch | cytosol | 2.4.1.18 | gvh:HMPREF9231_0586 | -
[matodextrin has been excluded, C unbalanced]beta-amylase (BMY1) / 1,4-alpha-D-glucan maltohydrolase | H2O + Starch ⇌ Maltose | cytosol | 3.2.1.2 | gvg:HMPREF0421_20224 or gvg:HMPREF0421_20579 or gvg:HMPREF0421_20921 | -
Alpha-Amylase, Amy3, Putative / 1,4-Alpha-D-Glucan Glucanohydrolase, Putative | Starch ⇌ Dextrin | cytosol | 3.2.1.1 | gvg:HMPREF0421_20579 | -
Isomaltase | Dextrin + 2 H2O ⇌ 2 ALPHA-D-GLUCOSE | cytosol | 3.2.1.10 | gvh:HMPREF9231_0082 | -
R06199 | H2O + Dextrin ⇌ ALPHA-D-GLUCOSE | cytosol | 3.2.1.10, 3.2.1.3 | gvh:HMPREF9231_0082 | -
ADP Glucose Pyrophosphorylase | 50 ATP + 50 Glucose-1-phosphate ⇌ 50 ADP + 50 PPi + Starch | cytosol | 2.7.7.27 | - | -
acyl-CoA:malonyl-CoA C-acyltransferase (decarboxylating, oxoacyl- | Dihydromonacolin L → 11 NADPH + S-Adenosyl-L-methionine + Acetyl-CoA + 10 H+ + 8 Malonyl-CoA | cytosol | 2.3.1.161 | - | -
S-adenosyl-L-methionine:rRNA (guanine-N2-)-methyltransferase | S-Adenosyl-L-methionine + rRNA ⇌ rRNA containing N2-methylguanine + S-Adenosyl-homocysteine | cytosol | 2.1.1.171, 2.1.1.172, 2.1.1.173 | gvh:HMPREF9231_0392 or gvg:HMPREF0421_20525 or lxy:O159_26620 or dsf:UWK_00711 | -
Fatty acid oxidation (tetradecanoate) | 6 FADH2 + 6 NADH + PPi + AMP + 7 Acetyl-CoA + 7 H+ → 6 H2O + ATP + 6 NAD + 7 CoA + 6 FAD + Myristic acid | cytosol | - | - | -
B-Ketoacyl Synthetase (Octadecanoate) | 16 NADPH + Acetyl-CoA + 23 H+ + 8 Malonyl-CoA → 7 H2O + 16 NADP + 9 CoA + 8 CO2 + ocdca | cytosol | - | - | -
Phospholipase A1 (phosphatidylglycerol, n-C18:0) (periplasm) | H2O + Phosphatidylglycerol dioctadecanoyl ⇌ ocdca + 2-Acyl-sn-glycero-3-phosphoglycerol octadecanoyl + H+ | cytosol | 3.1.1.32 | - | -
Lysophospholipase L2 (2-acylglycerophosphoglycerol, n-C18:0) | H2O + 2-Acyl-sn-glycero-3-phosphoglycerol octadecanoyl ⇌ Glycerophosphoglycerol + H+ + ocdca | cytosol | 3.1.1.5 | - | -
rxn04341 | 7 Malonyl-CoA + 2-Methylbutyryl-CoA + 5 Methylmalonyl-CoA ⇌ 13 CoA + 12 CO2 + 6,8a-Seco-6,8a-deoxy-5-oxoavermectin ''2a'' aglycone | cytosol | - | - | -
dimethylbenzimidazole-riboflavin conversion | H2O + 3 O2 + NH3 + Nicotinate ribonucleotide + Dimethylbenzimidazole → Phosphate + 3 Formate + 5 H+ + Riboflavin | cytosol | - | - | -
rxn41785_c | NAD + 2 Formate + 2 Oxidized-ferredoxins ⇌ NADH + 2 CO2 + H+ + 2 Reduced-ferredoxins | cytosol | 1.17.1.11 | - | -
para-aminobenzoate synthetase component II | L-Glutamine + Chorismate → ABEE + Pyruvate + L-Glutamate + H+ | cytosol | - | - | -
rxn07060 | H2O → L-Serine | cytosol | 3.2.1.110 | - | -
L-serine:tRNASec ligase (AMP-forming) | tRNA(Sec) + ATP + L-Serine ⇌ L-Seryl-tRNA(Sec) + 2 ADP + PPi + AMP | cytosol | 6.1.1.11 | gvg:HMPREF0421_20415 | -
Phosphatidylserine Synthase, Yeast-Specific | L-Serine + 0.01 CDP-diacylglycerol ⇌ 0.01 ps_BS + CMP + H+ | cytosol | - | - | -
Aminotransferase | 4-methylthio 2-oxobutyrate + L-Tryptophan → L-Methionine + p-hydroxyphenylpyruvate | cytosol | - | - | -
2-keto-4-methylthiobutyrate transamination | L-Aspartate + 4-methylthio 2-oxobutyrate ⇌ Oxaloacetate + L-Methionine | cytosol | - | - | -
L-Aspartate:phenylpyruvate aminotransferase | L-Aspartate + Phenylpyruvate ⇌ Oxaloacetate + L-Phenylalanine | cytosol | 2.6.1.70 | - | -
2-(S-Glutathionyl)acetyl chloride:glutathione R-transferase | GSH + 2-(S-Glutathionyl)acetyl chloride ⇌ 2-(S-Glutathionyl)acetyl glutathione | cytosol | 2.5.1.18 | - | -
Hydrogen selenide:NADP+ oxidoreductase | 3 H2O + 3 NADPH + Selenide ⇌ 3 NADP + 10 H+ + Selenite | cytosol | 1.8.1.2 | - | -
myristoyl-UDP-glucosyltransferase (monoglucosyl) | UDP-glucose + 1,2-Diacyl-sn-glycerol ditetradecanoyl ⇌ UDP + Monoglucosyl-1,2 dimyristoylglycerol | cytosol | - | - | -
myristoyl-UDP-glucosyltransferase (diglucosyl) | UDP-glucose + Monoglucosyl-1,2 dimyristoylglycerol ⇌ UDP + Diglucosyl-1,2 dimyristoylglycerol | cytosol | - | - | -
Dihydroxy-acid dehydratase, mitochondrial | 3-Methyl-2-oxobutanoate → 2-Oxo-3-hydroxyisovalerate | cytosol | - | - | -
RNA transcription | 0.5 CTP + 0.5 UTP + 2 ATP + 0.5 GTP + H2O → RNA transcription + 2 ADP + 2 Phosphate + PPi | cytosol | - | - | -
L-cystathionine cysteine-lyase | Cytidine → 2-Aminobut-2-enoate + L-Cysteine | cytosol | 4.4.1.1 | - | -
L-homocysteine hydrogen-sulfide-lyase | Homocysteine ⇌ H+ + H2S + 2-Aminobut-2-enoate | cytosol | 4.4.1.2 | - | -
CDP diacylglycerol inositon 3-phosphatidyltransferase | CDP-1,2-dihexadecanoylglycerol + L-Inositol ⇌ CMP + H+ + 1-Phosphatidyl-myo-inositol | cytosol | - | - | -
phospholipase C | 1-Phosphatidyl-myo-inositol + H2O ⇌ 1,2-Diacyl-sn-glycerol dihexadecanoyl + H+ + Inositol 1-phosphate | cytosol | - | - | -
palmitoyl-UDP-glucosyltransferase (monoglucosyl) | UDP-glucose + 1,2-Diacyl-sn-glycerol dihexadecanoyl ⇌ UDP + Monoglucosyl-1,2 dipalmitoylglycerol | cytosol | - | - | -
palmitoyl-UDP-glucosyltransferase (diglucosyl) | Monoglucosyl-1,2 dipalmitoylglycerol + UDP-glucose ⇌ Diglucosyl-1,2 dipalmitoylglycerol + UDP | cytosol | - | - | -
rxn06477 | Cycloartenol ⇌ Zymosterol | cytosol | - | - | -
rxn03190 | Zymosterol + 2 CO2 → 6 NADPH + 6 O2 + 6 H+ | cytosol | 1.1.1.170, 1.1.1.270, 1.14.13.72 | - | -
L-Aspartate:ammonia ligase (ADP-forming) | ATP + NH3 + L-Aspartate → L-Asparagine + ADP + Phosphate + H+ | cytosol | 6.3.1.4 | - | -
Urea Amidohydrolase | 2 H2O + 2 Urea → 2 CO2 + 3 NH3 | cytosol | - | - | -
DNA replication | dATP + 0.5 dCTP + TTP + 0.5 dGTP + 4 ATP + H2O → DNA replication + 4 ADP + 4 Phosphate + PPi | cytosol | - | - | -
Nicotinate-nucleotide:dimethylbenzimidazole | Dimethylbenzimidazole → Riboflavin | cytosol | - | - | -